De Novo Triacylglycerol Biosynthesis TG(i-20:0/15:0/13:0) (PW165498)

Organism: Bos taurus
Category: Metabolic
Propagated by homology from PW040859

Summary:
A triglyceride (TG, triacylglycerol, TAG, or triacylglyceride) is an ester derived from glycerol and three fatty acids. Triglycerides are the main constituents of body fat in humans and other animals, as well as vegetable fat. They are also present in the blood to enable the bidirectional transference of adipose fat and blood glucose from the liver, and are a major component of human skin oils. (Wikipedia) De novo biosynthesis of triglycerides is also known as the phosphatidic acid pathway, and it is mainly associated with the liver and adipose tissue. All membrane-localized enzymes are coloured dark green in the image. First, dihydroxyacetone phosphate (or glycerone phosphate) from glycolysis is used by the cytosolic enzyme glycerol-3-phosphate dehydrogenase [NAD(+)] to synthesize sn-glycerol 3-phosphate. Second, the mitochondrial outer membrane enzyme glycerol-3-phosphate acyltransferase esterifies an acyl-group to the sn-1 position of sn-glycerol 3-phosphate to form 1-acyl-sn-glycerol 3-phosphate (lysophosphatidic acid or LPA). The next three steps are localized to the endoplasmic reticulum membrane. The enzyme 1-acyl-sn-glycerol-3-phosphate acyltransferase converts LPA into phosphatidic acid (1,2-diacyl-sn-glycerol 3-phosphate) by esterifying an acyl-group to the sn-2 position of the glycerol backbone. Next, magnesium-dependent phosphatidate phosphatase catalyzes the conversion of phosphatidic acid into diacylglycerol. Last, the enzyme diacylglycerol O-acyltransferase synthesizes triacylglycerol from diacylglycerol and a fatty acyl-CoA.

Reactions among these elements:
1. Dihydroxyacetone phosphate + NADH => Glycerol 3-phosphate + NAD; catalyst: Glycerol-3-phosphate dehydrogenase [NAD(+)], cytoplasmic (GPD1)
2. Isoeicosanoyl-CoA + Glycerol 3-phosphate => Coenzyme A + LysoPA(i-20:0/0:0); catalyst: Glycerol-3-phosphate acyltransferase (GNPAT)
3. LysoPA(i-20:0/0:0) + Pentadecanoyl-CoA => Coenzyme A + PA(i-20:0/15:0); catalyst: 1-Acyl-sn-glycerol-3-phosphate acyltransferase (AGPAT1)
4. PA(i-20:0/15:0) + Water => DG(i-20:0/15:0/0:0) + Phosphate; catalyst: Phosphatidate phosphatase
5. DG(i-20:0/15:0/0:0) + Tridecanoyl-CoA => TG(i-20:0/15:0/13:0) + Coenzyme A; catalyst: Diacylglycerol O-acyltransferase

Proteins:
Glycerol-3-phosphate dehydrogenase [NAD(+)], cytoplasmic (GPD1, Q5EA88); Glycerol-3-phosphate dehydrogenase [NAD(+)], cytoplasmic (GPD1, Q2HJE6); Glycerol-3-phosphate acyltransferase; 1-acyl-sn-glycerol-3-phosphate acyltransferase

Genes in the diagram:
GPAM, AGPAT1, LPIN1, DGAT1

Metabolites:
Coenzyme A; DG(i-20:0/15:0/0:0); Dihydroxyacetone phosphate; Glycerol 3-phosphate; Hydrogen Ion; Isoeicosanoyl-CoA; LysoPA(i-20:0/0:0); NAD; NADH; PA(i-20:0/15:0); Pentadecanoyl-CoA; Phosphate; TG(i-20:0/15:0/13:0); Tridecanoyl-CoA; Water